Geraniol degradation in Klebsiella pneumoniae VAKPC276
Subsystem of AGORA2 Klebsiella pneumoniae VAKPC276, a genome-scale metabolic model of Klebsiella pneumoniae VAKPC276, version 2.01. It holds 3 reactions and 11 genes.
Reactions are grouped by the subsystem they have in other AGORA2 strains.

1. geranyl-diphosphate diphosphate-lyase [(3R)-linalool-forming]
   Geranyl diphosphate + H2O ⇌ (3R)-Linalool + Diphosphate  (cytoplasm)
   Genes: WP_002898432.1 or HK39_RS05490

2. geranial:NAD+ oxidoreductase
   H2O + NAD+ + trans-Citral ⇌ Geranic acid + 2 H+ + NADH  (cytoplasm)
   Genes: HK39_RS03225 or HK39_RS09455 or WP_004884666.1 or WP_002913227.1 or WP_002920570.1

3. 3-hydroxy-5-methylhex-4-enoyl-CoA:NAD+ oxidoreductase
   3-Hydroxy-5-methylhex-4-enoyl-CoA + NAD+ ⇌ 5-Methyl-3-oxo-4-hexenoyl-CoA + H+ + NADH  (cytoplasm)
   Genes: WP_071526697.1 or HK39_RS06960 or HK39_RS19515 or HK39_RS18960